Organism: Escherichia coli
Category: Metabolite Pathway / Metabolic

Summary:
Phospholipids are membrane components in E. coli. The major phospholipids of E. coli are phosphatidylethanolamine, phosphatidylglycerol, and cardiolipin. All phospholipids contain sn-glycerol-3-phosphate esterified with fatty acids at the sn-1 and sn-2 positions. The reaction starts from a glycerone phosphate (dihydroxyacetone phosphate) produced in glycolysis. The glycerone phosphate is transformed into an sn-glycerol 3-phosphate (glycerol 3 phosphate) by NADPH-driven glycerol-3-phosphate dehydrogenase. sn-Glycerol 3-phosphate is transformed to a 1-acyl-sn-glycerol 3-phosphate (lysophosphatidic acid). This can be achieved by an sn-glycerol-3-phosphate acyltransferase that interacts either with a long-chain acyl-CoA or with an acyl-[acp]. The 1-acyl-sn-glycerol 3-phosphate is transformed into a 1,2-diacyl-sn-glycerol 3-phosphate (phosphatidic acid) through a 1-acylglycerol-3-phosphate O-acyltransferase. This compound is then converted into a CPD-diacylglycerol through a CTP phosphatidate cytididyltransferase. CPD-diacylglycerol can be transformed either into an L-1-phosphatidylserine or an L-1-phosphatidylglycerol-phosphate through a phosphatidylserine synthase or a phosphatidylglycerophosphate synthase, respectively. The L-1-phosphatidylserine transforms into L-1-phosphatidylethanolamine through a phosphatidylserine decarboxylase. On the other hand, L-1-phosphatidylglycerol-phosphate gets transformed into an L-1-phosphatidyl-glycerol through a phosphatidylglycerophosphatase. These 2 products combine to produce a cardiolipin and an ethanolamine. The L-1 phosphatidyl-glycerol can also interact with cardiolipin synthase resulting in a glycerol and a cardiolipin.

Proteins:
1-acyl-sn-glycerol-3-phosphate acyltransferase (plsC, P26647); Glycerol-3-phosphate dehydrogenase [NAD(P)+] (gpsA, P0A6S7); Phosphatidylglycerophosphatase A (pgpA, P18200); CDP-diacylglycerol--serine O-phosphatidyltransferase (pssA, P23830); Acyl carrier protein (acpP, P0A6A8); Glycerol-3-phosphate acyltransferase (plsB, P0A7A7); CDP-diacylglycerol--glycerol-3-phosphate 3-phosphatidyltransferase (pgsA, P0ABF8); cardiolipin synthase c (clsC, P75919); Phosphatidate cytidylyltransferase (cdsA, P0ABG1); Phosphatidylserine decarboxylase proenzyme (psd, P0A8K1); Phosphatidylglycerophosphatase B (pgpB, P0A924)

Metabolites:
CDP-DG(19:1(9Z)/18:1(9Z)); CL(16:1(9Z)/16:0/16:0/18:1(9Z)); Carbon dioxide; Coenzyme A; Cytidine monophosphate; Cytidine triphosphate; DG(19:1(9Z)/18:1(9Z)/0:0); Dihydroxyacetone phosphate; Ethanolamine; Glycerol 3-phosphate; Hydrogen Ion; Hydrogen ion; L-Serine; LPA(18:1(9Z)/0:0); NADP; NADPH; Octadecenoyl-CoA (N-C18:1CoA); PE(16:1(9Z)/18:1(9Z)); PG(16:0/16:0); PGP(16:0/16:0); PGP(18:1(9Z)/18:1(9Z)); PS(16:1(9Z)/18:1(9Z)); PS(19:iso/18:1(9Z)); Phosphate; Pyrophosphate; Stearoyl-CoA; Water

Reactions and transport:
1. Dihydroxyacetone phosphate + Hydrogen Ion + NADPH => NADP + Glycerol 3-phosphate; catalyst: glycerol-3-phosphate dehydrogenase (aerobic) (gpsA); EC 1.1.1.94
2. Acyl carrier protein (acpP) + Glycerol 3-phosphate => Acyl carrier protein (acpP) + LPA(18:1(9Z)/0:0); catalyst: Glycerol-3-phosphate acyltransferase (plsB)
3. LPA(18:1(9Z)/0:0) + Stearoyl-CoA => Coenzyme A + DG(19:1(9Z)/18:1(9Z)/0:0); catalyst: 1-acyl-sn-glycerol-3-phosphate acyltransferase (plsC)
4. Cytidine triphosphate + Hydrogen Ion + DG(19:1(9Z)/18:1(9Z)/0:0) => CDP-DG(19:1(9Z)/18:1(9Z)) + Pyrophosphate; catalyst: Phosphatidate cytidylyltransferase (cdsA)
5. CDP-DG(19:1(9Z)/18:1(9Z)) + Glycerol 3-phosphate => Cytidine monophosphate + Hydrogen Ion + PGP(18:1(9Z)/18:1(9Z)); catalyst: CDP-diacylglycerol--glycerol-3-phosphate 3-phosphatidyltransferase (pgsA)
6. CDP-DG(19:1(9Z)/18:1(9Z)) + L-Serine => Cytidine monophosphate + Hydrogen Ion + PS(19:iso/18:1(9Z)); catalyst: CDP-diacylglycerol--serine O-phosphatidyltransferase (pssA)
7. Acyl carrier protein (acpP) + LPA(18:1(9Z)/0:0) => Acyl carrier protein (acpP) + DG(19:1(9Z)/18:1(9Z)/0:0); catalyst: 1-acyl-sn-glycerol-3-phosphate acyltransferase (plsC)
8. Octadecenoyl-CoA (N-C18:1CoA) + Glycerol 3-phosphate => Coenzyme A + LPA(18:1(9Z)/0:0); catalyst: Glycerol-3-phosphate acyltransferase (plsB)
9. Water + PGP(16:0/16:0) => PG(16:0/16:0) + Phosphate; catalyst: phosphatidylglycerophosphatase (pgpB, pgpA)
10. Hydrogen ion + PS(16:1(9Z)/18:1(9Z)) => Carbon dioxide + PE(16:1(9Z)/18:1(9Z)); catalyst: Phosphatidylserine decarboxylase proenzyme (psd)
11. PG(16:0/16:0) + PE(16:1(9Z)/18:1(9Z)) => Ethanolamine + CL(16:1(9Z)/16:0/16:0/18:1(9Z)); catalyst: cardiolipin synthase c (clsC)

Linked pathways:
glycolysis and pyruvate dehydrogenase (SMP00807)

References:
PMID 26443744, PMID 8041620, PMID 9278503, PMID 16738553, PMID 10074094, PMID 6251087, PMID 6997313, PMID 1557036, PMID 2995358, PMID 2002065, PMID 9205837, PMID 3042771, PMID 7610040, PMID 3003065, PMID 8195097, PMID 9097040, PMID 2846511, PMID 8940025

Pathway: Phospholipid Biosynthesis CL(16:1(9Z)/16:0/16:0/18:1(9Z)) (SMP0001494, PW001479)